Lysine biosynthesis in Desulforamulus reducens
Subsystem of 59610.0 (lanl/friendlyNets), a genome-scale metabolic model of Desulforamulus reducens. It holds 13 reactions and 8 genes.
The model file names no subsystems; reactions are grouped by the subsystem or pathway that their identifiers have in BiGG, VMH, KEGG or MetaCyc, so a group may be only a fragment of its pathway.

- Pyruvate + L-Aspartate4-semialdehyde ⇌ (2S,4S)-4-Hydroxy-2,3,4,5-tetrahydrodipicolinate + H2O + H+ in the cytosol. L-aspartate-4-semialdehyde hydro-lyase [adding pyruvate and cyclizing; (2S,4S)-4-hydroxy-2,3,4,5-tetrahydrodipicolinate-forming] (EC 4.3.3.7), encoded by ABO50458.1.
- H2O + NADP + tetrahydrodipicolinate ⇌ NADPH + H+ + (2S,4S)-4-Hydroxy-2,3,4,5-tetrahydrodipicolinate in the cytosol. 2,3,4,5-tetrahydrodipicolinate:NADP+ 4-oxidoreductase, encoded by ABO50463.1.
- H2O + NAD + tetrahydrodipicolinate ⇌ NADH + H+ + (2S,4S)-4-Hydroxy-2,3,4,5-tetrahydrodipicolinate in the cytosol. 2,3,4,5-tetrahydrodipicolinate:NAD+ 4-oxidoreductase (EC 1.17.1.8), encoded by ABO50463.1.
- L-2-Amino-6-oxopimelate → H2O + H+ + tetrahydrodipicolinate in the cytosol. rxn03012 (EC 3.5.99.-), no gene assigned.
- NADP + tetrahydrodipicolinate ⇌ NADPH + H+ + Dihydrodipicolinate in the cytosol. 2,3,4,5-Tetrahydrodipicolinate:NADP+ oxidoreductase (EC 1.3.1.26), encoded by ABO50463.1.
- H2O + Acetyl-CoA + tetrahydrodipicolinate → CoA + L-2-Acetamido-6-oxopimelate in the cytosol. Acetyl-CoA:L-2,3,4,5-tetrahydrodipicolinate N2-acetyltransferase (EC 2.3.1.89), no gene assigned.
- L-2-Acetamido-6-oxopimelate + L-Glutamate → N-acetyl-LL-2,6-diaminopimelate + 2-Oxoglutarate in the cytosol. Acetyl-L,L-diaminopimelate aminotransferase (EC 2.6.1.-), no gene assigned.
- 2-Oxoglutarate + LL-2,6-Diaminopimelate → tetrahydrodipicolinate + H2O + L-Glutamate + H+ in the cytosol. LL-2,6-diaminoheptanedioate:2-oxoglutarate aminotransferase (EC 2.6.1.83), encoded by ABO50222.1 or ABO50434.1.
- H2O + N-acetyl-LL-2,6-diaminopimelate → Acetate + LL-2,6-Diaminopimelate in the cytosol. N6-Acetyl-LL-2,6-diaminoheptanedioate amidohydrolase (EC 3.5.1.47), no gene assigned.
- LL-2,6-Diaminopimelate ⇌ meso-2,6-Diaminopimelate in the cytosol. LL-2,6-Diaminoheptanedioate 2-epimerase (EC 5.1.1.7), encoded by ABO50221.1.
- H+ + meso-2,6-Diaminopimelate → CO2 + L-Lysine in the cytosol. meso-2,6-diaminoheptanedioate carboxy-lyase (L-lysine-forming) (EC 4.1.1.20), encoded by ABO51749.1 or ABO49664.1.
- ATP + meso-2,6-Diaminopimelate + UDP-N-acetylmuramoyl-L-alanyl-D-glutamate → ADP + Phosphate + H+ + UDP-N-acetylmuramoyl-L-alanyl-D-gamma-glutamyl-meso-2-6-diaminopimelate in the cytosol. UDP-N-acetylmuramoyl-L-alanyl-D-glutamate:(L)-meso-2,6-diaminoheptanedioate gamma-ligase (ADP-forming) (EC 6.3.2.13), no gene assigned.
- UDP-N-acetylmuramoyl-L-alanyl-D-gamma-glutamyl-meso-2-6-diaminopimelate + ATP + Ala-Ala → ADP + Phosphate + H+ + UDP-N-acetylmuramoyl-L-alanyl-D-glutamyl-6-carboxy-L-lysyl-D-alanyl- D-alanine in the cytosol. UDP-N-acetylmuramoyl-L-alanyl-D-glutamyl-meso-2,6-diaminoheptanedioate:D-alanyl-D-alanine ligase(ADP-forming) (EC 6.3.2.10, 6.3.2.15), encoded by ABO49210.1.